Pathway: Sulfur cycle - Microbacterium lemovicicum
KEGG pathway mlv01320
Organism: Microbacterium lemovicicum (Prokaryotes > Bacteria > Actinomycetota > Microbacterium)
The steps and any description are KEGG's general ones. This genome's genes are matched to them by orthology.
Class: Pathway map

Sulfur is one of the six most common chemical elements CHNOPS that constitute living organisms. This map shows a biogeochemical cycle of sulfur compounds and how different microorganisms are responsible for chemical transformations under different environments including atmospheric, hydrospheric and lithospheric environments. Details of chemical reactions and responsible enzymes are shown in map00920 for Sulfur metabolism. Here chemical transformations are represented by KEGG modules, including sulfur reduction from elemental sulfur to hydrogen sulfide by sulfur-reducing bacteria and archaea, sulfide oxidation from hydrogen sulfide to elemental sulfur by sulfur-oxidizing phototrophs, sulfur oxidataion from thiosulfate to sulfate by sulfur-oxidizing chemotrophs, dissimilatory sulfate reduction by sulfate-reducing bacteria and archaea, and assimilatory sulfate reduction by both prokaryotes and eukaryotes excluding animals.

Reactions:
* Hydrogen sulfide => L-Cysteine. O-Acetyl-L-serine + Hydrogen sulfide <=> L-Cysteine + Acetate (R00897, EC 2.5.1.47). Catalysed by cysteine synthase: cysK1 (CVS47_00935).

Modules complete in this genome:
* Cysteine biosynthesis, serine => cysteine (M00021)
